Phosphotransferase system (PTS) - Bacillus amyloliquefaciens CC178
KEGG pathway bamc02060
Organism: Bacillus amyloliquefaciens CC178 (Prokaryotes > Bacteria > Bacilli > Bacillus)
Genes are placed on KEGG's reference pathway by orthology. The organism may not use every step.
Only part of this genome's gene assignments is listed here.
Class: Environmental Information Processing > Membrane transport

Interactions and regulation (reference wiring, genes placed by orthology):
  Key: -> activation, -| inhibition, => induced expression, =| repressed expression, --- binding, -+- dissociation, ..> indirect effect, -/- lost interaction, ... state change.
  U471_13970 [ptsI] -> U471_13960 [ptsH] (phosphorylation)
  U471_13960 [ptsH] -> U471_21020 [crr]; U471_07730 [nagE]; U471_37950 [bglF]; the complex of U471_07800 [treB] + U471_21020 [crr]; the complex of U471_12170 [lacE] + U471_12180 [lacF]; U471_37100 [celB]; U471_03900 [cmtB]/U471_03890 [mtlA]; U471_13950 [ptsG]; U471_25090 [manP] (phosphorylation)
  U471_21020 [crr] is linked to D-Glucose 6-phosphate (relation type not given)
  U471_13950 [ptsG] is linked to D-Glucose 6-phosphate (relation type not given)
  U471_07730 [nagE] is linked to N-Acetyl-D-glucosamine 6-phosphate (relation type not given)
  U471_21020 [crr] is linked to Maltose 6'-phosphate/D-Glucose 6-phosphate (relation type not given)
  U471_37950 [bglF] is linked to Arbutin 6-phosphate/Salicin 6-phosphate (relation type not given)
  U471_21020 [crr] is linked to Arbutin 6-phosphate/Salicin 6-phosphate/6-Phospho-beta-D-glucosyl-(1,4)-D-glucose (relation type not given)
  U471_21020 [crr] is linked to N-Acetylmuramic acid 6-phosphate (relation type not given)
  The complex of U471_07800 [treB] + U471_21020 [crr] is linked to alpha,alpha'-Trehalose 6-phosphate (relation type not given)
  U471_25090 [manP] -> D-Mannose 6-phosphate (phosphorylation)
  U471_03900 [cmtB]/U471_03890 [mtlA] is linked to D-Mannitol 1-phosphate (relation type not given)
  The complex of U471_12170 [lacE] + U471_12180 [lacF] is linked to Lactose 6'-phosphate (relation type not given)
  U471_37100 [celB] is linked to N,N'-Diacetylchitobiose 6'-phosphate/6-Phospho-beta-D-glucosyl-(1,4)-D-glucose (relation type not given)
  U471_13960 [ptsH] -> U471_14440 [fruA] (phosphorylation)
  D-Glucose is linked to U471_21020 [crr] (relation type not given)
  U471_14430 [fruK] is linked to beta-D-Fructose 1,6-bisphosphate (relation type not given)
  N-Acetyl-D-glucosamine is linked to U471_07730 [nagE] (relation type not given)
  Maltose/D-Glucose is linked to U471_21020 [crr] (relation type not given)
  D-Glucose/D-Glucoside is linked to U471_13950 [ptsG] (relation type not given)
  Arbutin/Salicin is linked to U471_37950 [bglF] (relation type not given)
  Arbutin/Salicin/Cellobiose is linked to U471_21020 [crr] (relation type not given)
  alpha,alpha-Trehalose is linked to the complex of U471_07800 [treB] + U471_21020 [crr] (relation type not given)
  N-Acetylmuramate is linked to U471_21020 [crr] (relation type not given)
  Lactose is linked to the complex of U471_12170 [lacE] + U471_12180 [lacF] (relation type not given)
  Mannitol is linked to U471_03900 [cmtB]/U471_03890 [mtlA] (relation type not given)
  D-Mannose -> U471_25090 [manP] (phosphorylation)
  Cellobiose/Chitobiose is linked to U471_37100 [celB] (relation type not given)

Genes:
  U471_14430: 1-phosphofructokinase [K00882; EC 2.7.1.56]
  U471_08220: alpha-glucoside PTS system EIICB component [K02750; EC 2.7.1.208, 2.7.1.-]
  U471_37950: beta-glucoside PTS system EIICBA component [K02757; EC 2.7.1.-]
  U471_37100: PTS system cellobiose-specific transporter subunit IIC [K02761]
  U471_14440: fructose PTS system EIIBC or EIIC component [K02770; EC 2.7.1.202]
  U471_21020: sugar PTS system EIIA component [K02777; EC 2.7.1.-]
  U471_13960: phosphocarrier protein HPr [K02784]
  U471_12180: lactose PTS system EIIA component [K02786; EC 2.7.1.207]
  U471_12170: lactose PTS system EIICB component [K02788; EC 2.7.1.207]
  U471_03900: mannitol PTS system EIIA component [K02798; EC 2.7.1.197]
  U471_03890: mannitol PTS system EIICBA or EIICB component [K02800; EC 2.7.1.197]
  U471_07730: N-acetylglucosamine PTS system EIICBA or EIICB component [K02804; EC 2.7.1.193]
  U471_07800: trehalose PTS system EIIBC or EIIBCA component [K02819; EC 2.7.1.201]
  U471_13970: phosphoenolpyruvate-protein phosphotransferase (PTS system enzyme I) [K08483; EC 2.7.3.9]
  U471_13950: glucose PTS system EIICBA or EIICB component [K20118; EC 2.7.1.199]
  U471_25090: mannose PTS system EIIBCA component [K25814; EC 2.7.1.191]
